De Novo Triacylglycerol Biosynthesis TG(14:1(9Z)/14:0/18:4(6Z,9Z,12Z,15Z)) (SMP0154179, PW155848)

Organism: Bos taurus
Category: Metabolite Pathway / Metabolic
Propagated by homology from SMP0020654

Description:
A triglyceride (TG, triacylglycerol, TAG, or triacylglyceride) is an ester derived from glycerol and three fatty acids. Triglycerides are the main constituents of body fat in humans and other animals, as well as vegetable fat. They are also present in the blood to enable the bidirectional transference of adipose fat and blood glucose from the liver, and are a major component of human skin oils. (Wikipedia) De novo biosynthesis of triglycerides is also known as the phosphatidic acid pathway, and it is mainly associated with the liver and adipose tissue. All membrane-localized enzymes are coloured dark green in the image. First, dihydroxyacetone phosphate (or glycerone phosphate) from glycolysis is used by the cytosolic enzyme glycerol-3-phosphate dehydrogenase [NAD(+)] to synthesize sn-glycerol 3-phosphate. Second, the mitochondrial outer membrane enzyme glycerol-3-phosphate acyltransferase esterifies an acyl-group to the sn-1 position of sn-glycerol 3-phosphate to form 1-acyl-sn-glycerol 3-phosphate (lysophosphatidic acid or LPA). The next three steps are localized to the endoplasmic reticulum membrane. The enzyme 1-acyl-sn-glycerol-3-phosphate acyltransferase converts LPA into phosphatidic acid (1,2-diacyl-sn-glycerol 3-phosphate) by esterifying an acyl-group to the sn-2 position of the glycerol backbone. Next, magnesium-dependent phosphatidate phosphatase catalyzes the conversion of phosphatidic acid into diacylglycerol. Last, the enzyme diacylglycerol O-acyltransferase synthesizes triacylglycerol from diacylglycerol and a fatty acyl-CoA.

Reactions among these elements:
1. Dihydroxyacetone phosphate + NADH => Glycerol 3-phosphate + NAD; enzyme: Glycerol-3-phosphate dehydrogenase [NAD(+)], cytoplasmic (GPD1)
2. Myristoleoyl-CoA + Glycerol 3-phosphate => Coenzyme A + LysoPA(14:1(9Z)/0:0); enzyme: Glycerol-3-phosphate acyltransferase (GNPAT)
3. LysoPA(14:1(9Z)/0:0) + Tetradecanoyl-CoA  => Coenzyme A + PA(14:1(9Z)/14:0); enzyme: 1-Acyl-sn-glycerol-3-phosphate acyltransferase
4. PA(14:1(9Z)/14:0) + Water => DG(14:1(9Z)/14:0/0:0) + Phosphate; enzyme: Phosphatidate phosphatase
5. DG(14:1(9Z)/14:0/0:0) + Stearidonoyl-CoA => TG(14:1(9Z)/14:0/18:4(6Z,9Z,12Z,15Z)) + Coenzyme A; enzyme: Diacylglycerol O-acyltransferase

Proteins:
Glycerol-3-phosphate dehydrogenase [NAD(+)], cytoplasmic (GPD1, Q5EA88)

Metabolites:
Coenzyme A; DG(14:1(9Z)/14:0/0:0); Dihydroxyacetone phosphate; Glycerol 3-phosphate; Hydrogen Ion; LysoPA(14:1(9Z)/0:0); Myristoleoyl-CoA; NAD; NADH; PA(14:1(9Z)/14:0); Phosphate; Stearidonoyl-CoA; Tetradecanoyl-CoA ; TG(14:1(9Z)/14:0/18:4(6Z,9Z,12Z,15Z)); Water

References:
PMID 16305752, PMID 16276094, PMID 11860120, PMID 19393038, PMID 11827942, PMID 12077321